A KEGG organism pathway
Organism: Escherichia coli UM146 (Prokaryotes > Bacteria > Enterobacteria > Escherichia)
The steps and any description are KEGG's general ones. This genome's genes are matched to them by orthology.

## Reactions
1D-myo-Inositol 3-phosphate => myo-Inositol. 1D-myo-Inositol 3-phosphate + H2O <=> myo-Inositol + Orthophosphate (R01187, EC 3.1.3.25). Catalysed by myo-inositol-1(or 4)-monophosphatase: UM146_04035.
Inositol 1-phosphate => myo-Inositol. Inositol 1-phosphate + H2O <=> myo-Inositol + Orthophosphate (R01185, EC 3.1.3.25). Catalysed by myo-inositol-1(or 4)-monophosphatase: UM146_04035.
Glycerone phosphate => D-Glyceraldehyde 3-phosphate. D-Glyceraldehyde 3-phosphate <=> Glycerone phosphate (R01015, EC 5.3.1.1). Catalysed by triosephosphate isomerase (TIM): tpiA (UM146_19825).
myo-Inositol 4-phosphate => myo-Inositol. myo-Inositol 4-phosphate + H2O <=> myo-Inositol + Orthophosphate (R01186, EC 3.1.3.25). Catalysed by myo-inositol-1(or 4)-monophosphatase: UM146_04035.
Phytic acid => Inositol 1,2,3,5,6-pentakisphosphate. Phytic acid + H2O <=> Inositol 1,2,3,5,6-pentakisphosphate + Orthophosphate (R03372, EC 3.1.3.26). Catalysed by 4-phytase / acid phosphatase: UM146_12675.

## Compounds on the reference map, across all species
Acetyl-CoA; D-Glucose 6-phosphate; Glycerone phosphate; D-Glyceraldehyde 3-phosphate; myo-Inositol; D-Glucuronate; 3-Oxopropanoate; D-Tagaturonate; 1,2-Diacyl-sn-glycerol; 2,4,6/3,5-Pentahydroxycyclohexanone; Inositol 1-phosphate; 1-Phosphatidyl-D-myo-inositol; Phytic acid; 1D-myo-Inositol 1,4-bisphosphate; 1D-myo-Inositol 1,3,4-trisphosphate; D-myo-Inositol 1,4,5-trisphosphate; 1D-myo-Inositol 1,3,4,5-tetrakisphosphate; 1-Phosphatidyl-1D-myo-inositol 4-phosphate; 1D-myo-Inositol 1,3,4,5,6-pentakisphosphate; myo-Inositol 4-phosphate; D-Bornesitol; L-Bornesitol; 1D-myo-Inositol 3-phosphate; D-myo-Inositol 1,3-bisphosphate; D-myo-Inositol 3,4-bisphosphate; 3D-3,5/4-Trihydroxycyclohexane-1,2-dione; 1D-myo-Inositol 1,3,4,6-tetrakisphosphate; 1D-myo-Inositol 3,4,5,6-tetrakisphosphate; 1-Phosphatidyl-1D-myo-inositol 3-phosphate; D-myo-Inositol 1,2,4,5,6-pentakisphosphate; Inositol 1,2,3,5,6-pentakisphosphate; 1-Phosphatidyl-D-myo-inositol 4,5-bisphosphate; Phosphatidylinositol-3,4,5-trisphosphate; scyllo-Inositol; 2-Deoxy-5-keto-D-gluconic acid; 2-Deoxy-5-keto-D-gluconic acid 6-phosphate; 1-Phosphatidyl-1D-myo-inositol 3,4-bisphosphate; 1D-myo-Inositol 1,4,5,6-tetrakisphosphate; 1-Phosphatidyl-1D-myo-inositol 3,5-bisphosphate; 1-Phosphatidyl-1D-myo-inositol 5-phosphate; 5-Deoxy-D-glucuronate; CDP-1L-myo-inositol; Bis(1L-myo-inositol)-3,1'-phosphate 1-phosphate; 1D-chiro-Inositol; 1-Keto-D-chiro-inositol; 3-Dehydro-scyllo-inosose; 5-Dehydro-L-gluconate

Name of this pathway: Inositol phosphate metabolism - Escherichia coli UM146
KEGG pathway elu00562
Class: Metabolism > Carbohydrate metabolism

## Related pathways
Glycolysis / Gluconeogenesis; Citrate cycle (TCA cycle); Pentose and glucuronate interconversions; Glycerophospholipid metabolism
